One subsystem of 486.36 (emmamglass/PATHGENN), a genome-scale metabolic model of Neisseria lactamica: 11 reactions and 16 genes.
The model file names no subsystems; reactions are grouped by the subsystem or pathway that their identifiers have in BiGG, VMH, KEGG or MetaCyc, so a group may be only a fragment of its pathway.
Gene identifiers with a prefix, such as nla:NLA_13070, appear to be sequence matches in KEGG and can belong to other species.

reaction | equation | compartment | EC | gene rule | PMID
Citrate Synthase | H2O + Acetyl-CoA + Oxaloacetate → CoA + H+ + Citrate | cytosol | 2.3.3.1, 2.3.3.16, 2.3.3.3 | nla:NLA_13070 or vtu:IX91_24070 | -
Aconitate Hydratase | Citrate ⇌ H2O + cis-Aconitate | cytosol | 4.2.1.3, 4.2.1.4 | nla:NLA_7110 | -
Aconitate Hydratase, Cytoplasmic, Putative / Citrate Hydro-Lyase/Aconitase, Putative | cis-Aconitate + H2O ⇌ Isocitrate | cytosol | 4.2.1.3 | nla:NLA_7110 | -
Isocitrate:Nadp+ Oxidoreductase | NADP + Isocitrate ⇌ NADPH + H+ + Oxalosuccinate | cytosol | 1.1.1.42 | nla:NLA_13420 | -
IDH (ambiguous) | Oxalosuccinate + H+ → CO2 + 2-Oxoglutarate | cytosol | 1.1.1.42, 4.1.1.- | nla:NLA_13420 | -
2-Oxoglutarate Dehydrogenase E1 Component, Putative / Oxoglutarate Decarboxylase, Putative / Alpha-Ketoglutaric Dehydrogenase, Putative | 2-Oxoglutarate + TPP + H+ → 3-Carboxy-1-hydroxypropyl-ThPP + CO2 | cytosol | 1.2.4.2 | nla:NLA_13060 | -
2-oxoglutarate dehydrogenase E1 component, putative / oxoglutarate decarboxylase, putative / alpha-ketoglutaric dehydrogenase, putative | 3-Carboxy-1-hydroxypropyl-ThPP + Enzyme N6-(lipoyl)lysine ⇌ TPP + S-Succinyldihydrolipoamide-E | cytosol | 1.2.4.2 | nla:NLA_13060 | -
2-oxoacid dehydrogenase family protein | Succinyl-CoA + Dihydrolipoamide-E ⇌ S-Succinyldihydrolipoamide-E + CoA | cytosol | 2.3.1.61 | nmq:NMBM04240196_1206 | -
Complex_II | Succinate + Q ⇌ Fumarate + QH2 | cytosol | 1.3.5.1 | nma:NMA1144 or nla:NLA_13120 or nla:NLA_13100 or lhk:LHK_02418 or nfv:FAH67_00965 | -
Fumarate Hydratase | L-Malate ⇌ H2O + Fumarate | cytosol | 4.2.1.2 | nla:NLA_8680 or ccv:CCV52592_0433 or nsi:A6J88_13680 | -
Succinate Thiokinase | ATP + CoA + Succinate ⇌ ADP + Phosphate + Succinyl-CoA | cytosol | 6.2.1.5 | nms:NMBM01240355_0957 or nfv:FAH67_01005 | -

Genes: nla:NLA_13070, vtu:IX91_24070, nma:NMA1144, nla:NLA_13120, nla:NLA_13100, lhk:LHK_02418, nfv:FAH67_00965, nla:NLA_8680, ccv:CCV52592_0433, nsi:A6J88_13680, nms:NMBM01240355_0957, nfv:FAH67_01005, nmq:NMBM04240196_1206, nla:NLA_13060, nla:NLA_7110, nla:NLA_13420

Subsystem: Citrate cycle (TCA cycle)